AGORA2 Escherichia coli O111 H8 str CFSAN001632: Galactose metabolism
Organism: Escherichia coli O111 H8 str CFSAN001632
11 reactions and 11 genes.

1. galactonate dehydratase, EC 4.2.1.6
   D-Galactonate → 2-Dehydro-3-deoxy-D-galactonate + H2O  (cytosol)
   Genes: CFSAN001632_RS05880
   MetaNetX MNXR2500

2. 2-dehydro-3-deoxygalactonokinase, EC 2.7.1.58
   2-Dehydro-3-deoxy-D-galactonate + ATP → 2-Dehydro-3-deoxy-D-galactonate 6-phosphate + ADP + H+  (cytosol)
   Genes: CFSAN001632_RS05890
   MetaNetX MNXR33792

3. 2-dehydro-3-deoxy-6-phosphogalactonate aldolase, EC 4.1.2.21
   2-Dehydro-3-deoxy-D-galactonate 6-phosphate ⇌ Glyceraldehyde 3-phosphate + Pyruvate  (cytosol)
   Genes: CFSAN001632_RS05885
   MetaNetX MNXR55208

4. Tagatose-bisphosphate aldolase, EC 4.1.2.40
   D-Tagatose 1,6-biphosphate ⇌ Dihydroxyacetone phosphate + Glyceraldehyde 3-phosphate  (cytosol)
   Genes: CFSAN001632_RS16885
   MetaNetX MNXR51075

5. Galactitol-1-phosphate dehydrogenase, EC 1.1.1.251
   Galactitol 1-phosphate + NAD+ ⇌ H+ + NADH + D-Tagatose 6-phosphate  (cytosol)
   Genes: CFSAN001632_RS09030
   MetaNetX MNXR2713

6. b-galactosidase, EC 3.2.1.23
   H2O + Lactose → D-Galactose + D-glucose  (cytosol)
   Genes: CFSAN001632_RS14520
   MetaNetX MNXR93705

7. Galactokinase, EC 2.7.1.6
   ATP + D-Galactose → ADP + D-galactopyranose 1-phosphate + H+  (cytosol)
   Genes: CFSAN001632_RS13475
   MetaNetX MNXR32659

8. Galactose-1-Phosphate Uridylyltransferase, EC 2.7.7.10, 2.7.7.64
   D-galactopyranose 1-phosphate + H+ + UTP ⇌ Diphosphate + UDP-D-galactose(2-)  (cytosol)
   Genes: CFSAN001632_RS13470
   Rhea 14212; KEGG R00502; MetaNetX MNXR100014

9. UDPglucose 4-Epimerase, EC 5.1.3.2
   UDPglucose ⇌ UDP-D-galactose(2-)  (cytosol)
   Genes: CFSAN001632_RS13465
   KEGG R00291; MetaNetX MNXR105057

10. UDPglucose-Hexose-1-Phosphate Uridylyltransferase, EC 2.7.7.12
   D-galactopyranose 1-phosphate + UDPglucose ⇌ D-Glucose 1-phosphate + UDP-D-galactose(2-)  (cytosol)
   KEGG R00955; MetaNetX MNXR105090

11. UTP-Glucose-1-Phosphate Uridylyltransferase, EC 2.7.7.9
   D-Glucose 1-phosphate + H+ + UTP ⇌ Diphosphate + UDPglucose  (cytosol)
   Genes: CFSAN001632_RS21405 or CFSAN001632_RS09220
   MetaNetX MNXR69105

Genes: CFSAN001632_RS05890, CFSAN001632_RS05885, CFSAN001632_RS05880, CFSAN001632_RS13475, CFSAN001632_RS13470, CFSAN001632_RS21405, CFSAN001632_RS09220, CFSAN001632_RS09030, CFSAN001632_RS14520, CFSAN001632_RS16885, CFSAN001632_RS13465